# Nucleotide metabolism - Candidatus Peribacter riflensis
KEGG pathway prf01232
Organism: Candidatus Peribacter riflensis (Prokaryotes > Bacteria > Bacteria incertae sedis > Peribacter)
The steps and any description are KEGG's general ones. This genome's genes are matched to them by orthology.
Only part of this genome's gene assignments is listed here.
Class: Pathway map

## Reactions
  dUMP => dTMP. dUMP + 5,10-Methylenetetrahydrofolate <=> Dihydrofolate + dTMP (R02101, EC 2.1.1.45). Catalysed by thymidylate synthase: PeribacterA2_0828.
  dTMP => dTDP. ATP + dTMP <=> ADP + dTDP (R02094, EC 2.7.4.9). Catalysed by dTMP kinase: PeribacterA2_0367.
  IMP => N6-(1,2-Dicarboxyethyl)-AMP. GTP + IMP + L-Aspartate <=> GDP + Orthophosphate + N6-(1,2-Dicarboxyethyl)-AMP (R01135, EC 6.3.4.4). Catalysed by adenylosuccinate synthase: PeribacterA2_0420.
  UTP => CTP. ATP + UTP + Ammonia <=> ADP + Orthophosphate + CTP (R00571, EC 6.3.4.2). Catalysed by CTP synthase: PeribacterA2_0785.
  UTP => CTP. ATP + UTP + L-Glutamine + H2O <=> ADP + Orthophosphate + CTP + L-Glutamate (R00573, EC 6.3.4.2). Catalysed by CTP synthase: PeribacterA2_0785.
  Uracil => UMP. UMP + Diphosphate <=> Uracil + 5-Phospho-alpha-D-ribose 1-diphosphate (R00966, EC 2.4.2.9). Catalysed by pyrimidine operon attenuation protein / uracil phosphoribosyltransferase: PeribacterA2_0452.
  dUMP => dUDP. ATP + dUMP <=> ADP + dUDP (R02098, EC 2.7.4.9). Catalysed by dTMP kinase: PeribacterA2_0367.
  dCTP => dUTP. dCTP + H2O <=> dUTP + Ammonia (R02325, EC 3.5.4.13). Catalysed by dCTP deaminase: PeribacterA2_0705.

## Modules complete in this genome
  Adenine ribonucleotide biosynthesis, IMP => ADP,ATP (M00049)
